pyrimidine deoxyribonucleotide phosphorylation in Roseburia hominis
Subsystem of Generated by homology with MetaCyc database (JunGeng/Microbiota-D3), a genome-scale metabolic model of Roseburia hominis. It holds 3 reactions and 2 genes.

- ATP + dTDP → ADP + dTTP in the system. dTDP kinase (EC 2.7.4.6), encoded by WP_014080972.1.
- ATP + dCMP → ADP + dCDP in the system. dCMP kinase (EC 2.7.4.25, 2.7.4.14, 2.7.4.13), encoded by WP_014079829.1.
- ATP + dCDP → ADP + dCTP in the system. dCDP kinase (EC 2.7.4.6), encoded by WP_014080972.1.

Genes: WP_014080972.1, WP_014079829.1